crotonyl-CoA/ethylmalonyl-CoA/hydroxybutyryl-CoA cycle (engineered) in Roseicyclus elongatus
Subsystem of Roseibacterium-elongatum (paromita98/RECONSTRUCTION-OF-GENOME-SCALE-METABOLIC-MODEL), a genome-scale metabolic model of Roseicyclus elongatus. It holds 11 reactions and 7 genes.

reaction | equation | compartment | EC | gene rule | PMID
rxn00331_c0: (3S)-3-carboxy-3-hydroxypropanoyl-CoA glyoxylate-lyase (acetyl-CoA-forming) | Malyl-CoA ⇌ Glyoxalate + Acetyl-CoA | cytosol | 4.1.3.24 | NZ_CP004372_1_1438303_1439256 or NZ_CP004372_1_2181912_2182844 | -
rxn00682_c0: L-erythro-3-Methylmalyl-CoA glyoxylate-lyase (propanoyl-CoA-forming) | H+ + Glyoxalate + Propionyl-CoA ⇌ L-erythro-3-Methylmalyl-CoA | cytosol | 4.1.3.24 | NZ_CP004372_1_1438303_1439256 or NZ_CP004372_1_2181912_2182844 | -
rxn03440_c0: rxn03440 | L-erythro-3-Methylmalyl-CoA ⇌ H2O + Mesaconyl-CoA | cytosol | 4.2.1.148 | NZ_CP004372_1_1665724_1664702 | -
rxn00602_c0: (R)-Methylmalonyl-CoA CoA-carbonylmutase | L-methylmalonyl-CoA ⇌ Succinyl-CoA | cytosol | 5.4.99.2 | NZ_CP004372_1_265444_263324 | -
rxn01996_c0: Methylmalonyl-CoA epimerase | L-methylmalonyl-CoA ⇌ D-methylmalonyl-CoA | cytosol | 5.1.99.1 | NZ_CP004372_1_72079_71678 | -
rxn09475_c0: acyl-CoA oxidase (octadecanoyl-CoA), peroxisomal | H+ + O2 + strcoa → H2O2 + (2E)-Octadecenoyl-CoA | cytosol | 1.3.3.6 | NZ_CP004372_1_2206599_2205436 | -
rxn09476_c0: acyl-CoA oxidase (hexadecanoyl-CoA), peroxisomal | O2 + Palmitoyl-CoA → H2O2 + (2E)-Hexadecenoyl-CoA | cytosol | 1.3.3.6 | NZ_CP004372_1_2206599_2205436 | -
rxn09477_c0: acyl-CoA oxidase | O2 + Myristoyl-CoA → H2O2 + (2E)-Tetradecenoyl-CoA | cytosol | 1.3.3.6 | NZ_CP004372_1_2206599_2205436 | -
rxn09478_c0: acyl-CoA oxidase (dodecanoyl-CoA), peroxisomal | O2 + Lauroyl-CoA → H2O2 + (2E)-Dodecenoyl-CoA | cytosol | 1.3.3.6 | NZ_CP004372_1_2206599_2205436 | -
rxn09479_c0: acyl-CoA oxidase (decanoyl-CoA), peroxisomal | O2 + Decanoyl-CoA → H2O2 + (2E)-Decenoyl-CoA | cytosol | 1.3.3.6 | NZ_CP004372_1_2206599_2205436 | -
rxn16150_c0: ethylmalonyl-CoA:NADP+ oxidoreductase (decarboxylating) | 5 H+ + CO2 + NADPH + Crotonyl-CoA → NADP + Ethylmalonyl-CoA | cytosol | 1.3.1.85 | NZ_CP004372_1_1651761_1650472 | -